Gut microbiome atlas model msp_0412: Glycine, serine and threonine metabolism
Organism: [Bacteroides] sp. CAG:144 (metagenomic species pangenome msp_0412)
16 reactions.
The model file names no subsystems; reactions are grouped by the subsystem or pathway that their identifiers have in BiGG, VMH, KEGG or MetaCyc, so a group may be only a fragment of its pathway.

1. ATP:L-aspartate 4-phosphotransferase (rxn00337), EC 2.7.2.4
   ATP + L-Aspartate + H+ <=> ADP + 4-Phospho-L-aspartate  (cytosol)

2. L-Aspartate-4-semialdehyde:NADP+ oxidoreductase (phosphorylating) (rxn01643), EC 1.2.1.11
   NADP + Phosphate + L-Aspartate4-semialdehyde <=> NADPH + 4-Phospho-L-aspartate  (cytosol)

3. 5,10-Methylenetetrahydrofolate:glycine hydroxymethyltransferase (rxn00692), EC 2.1.2.1
   H2O + Glycine + 5-10-Methylenetetrahydrofolate <=> L-Serine + Tetrahydrofolate  (cytosol)

4. L-serine ammonia-lyase (rxn00165), EC 4.2.1.13, 4.3.1.15, 4.3.1.17, 4.3.1.19
   L-Serine => NH3 + Pyruvate  (cytosol)

5. L-Serine hydro-lyase (adding indoleglycerol-phosphate) (rxn01964), EC 4.2.1.20
   L-Serine + Indoleglycerol phosphate => H2O + L-Tryptophan + Glyceraldehyde3-phosphate  (cytosol)

6. L-Serine hydro-lyase (adding homocysteine) (rxn05909), EC 4.2.1.22
   L-Serine + H2S => H2O + L-Cysteine  (cytosol)

7. CDPdiacylglycerol:L-serine 3-O-phosphatidyltransferase (rxn06044), EC 2.7.8.8
   L-Serine + CDP-diacylglycerol => CMP + H+ + ps_BS  (cytosol)

8. D-Glycerate:NADP+ 2-oxidoreductase (rxn01011), EC 1.1.1.26, 1.1.1.29, 1.1.1.81
   NADH + H+ + Hydroxypyruvate => NAD + Glycerate  (cytosol)

9. D-Glycerate:NADP+ 2-oxidoreductase (rxn01013), EC 1.1.1.79, 1.1.1.81
   NADPH + H+ + Hydroxypyruvate => NADP + Glycerate  (cytosol)

10. O-Phospho-L-homoserine phospho-lyase (adding water) (rxn01069), EC 4.2.3.1, 4.2.99.2
   H2O + O-Phospho-L-homoserine => Phosphate + H+ + L-Threonine  (cytosol)

11. L-threonine ammonia-lyase (rxn00737), EC 4.3.1.19
   L-Threonine => NH3 + 2-Oxobutyrate  (cytosol)

12. L-Homoserine:NAD+ oxidoreductase (rxn01301), EC 1.1.1.3
   NADH + H+ + L-Aspartate4-semialdehyde => NAD + L-Homoserine  (cytosol)

13. L-Homoserine:NADP+ oxidoreductase (rxn01302), EC 1.1.1.3
   NADPH + H+ + L-Aspartate4-semialdehyde => NADP + L-Homoserine  (cytosol)

14. 3-Phosphoserine:2-oxoglutarate aminotransferase (rxn02914), EC 2.6.1.52
   2-Oxoglutarate + phosphoserine <=> L-Glutamate + 3-Phosphonooxypyruvate  (cytosol)

15. 3-Phospho-D-glycerate:NAD+ 2-oxidoreductase (rxn01101), EC 1.1.1.95
   NADH + H+ + 3-Phosphonooxypyruvate => NAD + 3-Phosphoglycerate  (cytosol)

16. L-2,4-diaminobutanoate carboxy-lyase (rxn07465), EC 4.1.1.86
   H+ + L-2,4-Diaminobutyrate => CO2 + 1,3-Propanediamine  (cytosol)